Path2Models BMID000000140837: D-Alanine metabolism
Organism: Brucella abortus (strain S19)
3 reactions and 7 genes.
The model assigns no subsystems; reactions are grouped by the KEGG pathway of their KEGG reaction, so a group may be only a fragment of its pathway. Arrows are two-way because the pipeline did not curate directions.

reaction | equation | compartment | EC | gene rule | PMID
MNXR614_i: D-alanine:D-alanine ligase (ADP-forming) | H(+) + D-alanyl-D-alanine + ADP + phosphate ⇌ 2 D-alanine zwitterion + ATP | intracellular | 6.3.2.4 | BAbS19_I12040 or BAbS19_I13530 or MetaCyc_GHI6_1198_MONOMER or MetaCyc_GHI6_1347_MONOMER | -
MNXR629_i: D-Alanine:2-oxoglutarate aminotransferase | pyruvate + D-glutamate ⇌ D-alanine zwitterion + 2-oxoglutarate | intracellular | 2.6.1.21 | BAbS19_II02850 or MetaCyc_GHI6_2334_MONOMER | -
MNXR626_i: alanine racemase | D-alanine zwitterion ⇌ L-alanine zwitterion | intracellular | 5.1.1.1 | BAbS19_II02960 | -

Genes: BAbS19_I12040, BAbS19_I13530, MetaCyc_GHI6_1198_MONOMER, MetaCyc_GHI6_1347_MONOMER, BAbS19_II02850, MetaCyc_GHI6_2334_MONOMER, BAbS19_II02960